bin_41 (msysbio/microbetag): Ubiquinone and other terpenoid-quinone biosynthesis
Organism: an organism or community that the file does not name
10 reactions and 16 genes.
The model file names no subsystems; reactions are grouped by the subsystem or pathway that their identifiers have in BiGG, VMH, KEGG or MetaCyc, so a group may be only a fragment of its pathway.

- 1-4-Dihydroxy-2-naphthoate + Farnesylfarnesylgeraniol <-> 2dmmq7 + CO2 + PPi in the cytosol. all-trans-polyprenyl diphosphate:1,4-dihydroxy-2-naphthoate polyprenyltransferase (EC 2.5.1.74), no gene assigned.
- 2-Oxoglutarate + L-Tyrosine <-> L-Glutamate + p-hydroxyphenylpyruvate in the cytosol. L-Tyrosine:2-oxoglutarate aminotransferase (EC 2.6.1.1, 2.6.1.5, 2.6.1.57), encoded by bin_41.peg.7110 or bin_41.peg.6880 or bin_41.peg.2692 or bin_41.peg.2559 or bin_41.peg.1595 or bin_41.peg.6744 or bin_41.peg.6984 or bin_41.peg.7764.
- O2 + p-hydroxyphenylpyruvate -> CO2 + Homogentisate in the cytosol. 4-Hydroxyphenylpyruvate:oxygen oxidoreductase (hydroxylating,decarboxylating) (EC 1.13.11.27), encoded by bin_41.peg.3076.
- 2-Octaprenyl-6-methoxy-1,4-benzoquinone + S-Adenosyl-L-methionine -> 2-Octaprenyl-3-methyl-6-methoxy-1,4-benzoquinone + S-Adenosyl-homocysteine + H+ in the cytosol. rxn03397_c0 (EC 2.1.1.201), encoded by bin_41.peg.4244.
- Chorismate <-> Isochorismate in the cytosol. Chorismate hydroxymutase (EC 5.4.4.2, 5.4.99.6), encoded by bin_41.peg.7005 or bin_41.peg.7005.
- Isochorismate + 2-Oxoglutarate + H+ -> 2-Succinyl-5-enolpyruvyl-6-hydroxy-3-cyclohexene-1-carboxylate + CO2 in the cytosol. 2-succinyl-5-enolpyruvyl-6-hydroxy-3-cyclohexene-1-carboxylate synthase (EC 2.2.1.9), encoded by bin_41.peg.7004.
- 2-Succinyl-5-enolpyruvyl-6-hydroxy-3-cyclohexene-1-carboxylate -> Pyruvate + SHCHC in the cytosol. 2-succinyl-6-hydroxy-2,4-cyclohexadiene-1-carboxylate synthase (EC 4.2.99.20), encoded by bin_41.peg.7003.
- SHCHC -> Succinylbenzoate + H2O in the cytosol. (1R,6R)-6-hydroxy-2-succinylcyclohexa-2,4-diene-1-carboxylate hydrolyase (2-succinylbenzoate-forming) (EC 4.2.1.113), encoded by bin_41.peg.7000.
- ATP + CoA + Succinylbenzoate -> PPi + AMP + H+ + Succinylbenzoyl-CoA in the cytosol. O-Succinylbenzoate:CoA ligase (AMP-forming) (EC 6.2.1.26), encoded by bin_41.peg.3358.
- H+ + Succinylbenzoyl-CoA -> 1,4-Dihydroxy-2-naphthoyl-CoA + H2O in the cytosol. 4-(2-carboxyphenyl)-4-oxobutanoyl-CoA dehydratase (cyclizing) (EC 4.1.3.36), encoded by bin_41.peg.7001.